Purine metabolism in an organism or community that the file does not name
Subsystem of Model Exported from COBRA Toolbox (emilpaulitz/PCM), a genome-scale metabolic model of an organism or community that the file does not name. It holds 56 reactions and 25 genes.

1. 1-(5'-phosphoribosyl)-5-amino-4-(N-succinocarboxamide)-imidazole AMP-lyase, EC 4.3.2.2
   (2S)-2-[5-amino-1-(5-O-phosphonato-beta-D-ribosyl)imidazole-4-carboxamido]succinate + 1.83548 prot_G00000 => 5-amino-1-(5-phospho-D-ribosyl)imidazole-4-carboxamide + Fumarate  (chloroplast)
   Genes: ATShahdara_1G41430

2. 1-(5'-phosphoribosyl)-5-amino-4-(N-succinocarboxamide)-imidazole AMP-lyase, EC 4.3.2.2
   (2S)-2-[5-amino-1-(5-O-phosphonato-beta-D-ribosyl)imidazole-4-carboxamido]succinate + 1.85419 prot_G01120 => 5-amino-1-(5-phospho-D-ribosyl)imidazole-4-carboxamide + Fumarate  (chloroplast)
   Genes: ATShahdara_4G25640

3. IMP_L-Aspartate ligase, EC 6.3.4.4
   Aspartate + Inosine 5-Monophosphate + Guanosine triphosphate + 2.22742 prot_G00795 => Orthophosphate + 2 H+, proton + adenylo-succinate + Guanosine diphosphate  (chloroplast)
   Genes: ATShahdara_3G53200

4. AMP aminohydrolase, EC 3.5.4.17, 3.5.4.6
   Adenosine 5-monophosphate + H2O, water + H+, proton + 0.447731 prot_standard => Inosine 5-Monophosphate + Ammonia  (chloroplast)
   Note: Evidence and GPR from Uniprot or BRENDA

5. IMP 1,2-hydrolase (decyclizing), EC 3.5.4.10
   H2O, water + Inosine 5-Monophosphate + 1.74961 prot_G00547 => 5-Formamidoimidazole-4-carboxamide ribotide  (chloroplast)
   Genes: ATShahdara_2G33290

6. IMP 1,2-hydrolase (decyclizing) (reversible), EC 3.5.4.10
   5-Formamidoimidazole-4-carboxamide ribotide + 1.74961 prot_G00547 => H2O, water + Inosine 5-Monophosphate  (chloroplast)
   Genes: ATShahdara_2G33290

7. ATP pyrophosphohydrolase, EC 3.1.4.1, 3.6.1.8, 3.6.1.9
   H2O, water + Adenosine 5-triphosphate + 0.447731 prot_standard => Adenosine 5-monophosphate + Diphosphate, Pyrophosphate + H+, proton  (chloroplast)

8. ATP:AMP phosphotransferase, EC 2.7.4.3
   Adenosine 5-monophosphate + Adenosine 5-triphosphate + 0.0174127 prot_G01303 => 2 Adenosine 5-diphosphate  (chloroplast)
   Genes: ATShahdara_5G35590

9. ATP:AMP phosphotransferase (reversible), EC 2.7.4.3
   2 Adenosine 5-diphosphate + 0.0174127 prot_G01303 => Adenosine 5-monophosphate + Adenosine 5-triphosphate  (chloroplast)
   Genes: ATShahdara_5G35590

10. adenosine 5'-monophosphate phosphohydrolase, EC 3.1.3.5
   Adenosine 5-monophosphate + H2O, water + 0.447731 prot_standard => Orthophosphate + Adenosine  (chloroplast)
   Note: Evidence and GPR from Uniprot or BRENDA

11. ATP:adenosine 5'-phosphotransferase, EC 2.7.1.20
   Adenosine 5-triphosphate + Adenosine + 0.447731 prot_standard => Adenosine 5-monophosphate + Adenosine 5-diphosphate + H+, proton  (chloroplast)
   Note: Evidence and GPR from Uniprot or BRENDA

12. AMP:diphosphate phospho-D-ribosyltransferase, EC 2.4.2.7
   Adenosine 5-monophosphate + Diphosphate, Pyrophosphate + 0.0271564 prot_P31166 => Adenine + 5-Phosphoribosyl 1-pyrophosphate  (chloroplast)
   Genes: At1g27450

13. AMP:diphosphate phospho-D-ribosyltransferase (reversible), EC 2.4.2.7
   Adenine + 5-Phosphoribosyl 1-pyrophosphate + 0.785876 prot_P31166 => Adenosine 5-monophosphate + Diphosphate, Pyrophosphate  (chloroplast)
   Genes: At1g27450

14. guanosine-3',5'-bis(diphosphate) 3'-diphosphohydrolase (reversible), EC 3.1.7.2
   Diphosphate, Pyrophosphate + H+, proton + Guanosine diphosphate + 0.447731 prot_standard => H2O, water + Guanosine 3',5'-bis(diphosphate)  (chloroplast)
   Note: Evidence and GPR from Uniprot or BRENDA

15. GTP phosphohydrolase, EC 3.6.1.5, 3.6.5.1, 3.6.5.2, 3.6.5.3
   H2O, water + Guanosine triphosphate + 0.447731 prot_standard => Orthophosphate + H+, proton + Guanosine diphosphate  (chloroplast)
   Note: Imported from aragem model, gpr from Uniprot

16. ATP:GMP phosphotransferase (reversible), EC 2.7.4.8
   Adenosine 5-diphosphate + 2 H+, proton + Guanosine diphosphate + 0.126103 prot_Q94JM2 => Adenosine 5-triphosphate + GMP  (chloroplast)
   Genes: At3g06200
   Note: Imported from aragem model, gpr from Uniprot

17. ATP:GDP phosphotransferase, EC 2.7.4.6
   Adenosine 5-triphosphate + Guanosine diphosphate + 0.00284732 prot_G01411 => Adenosine 5-diphosphate + Guanosine triphosphate  (chloroplast)
   Genes: ATShahdara_5G61810

18. ATP:IDP phosphotransferase (reversible), EC 2.7.4.6
   Adenosine 5-diphosphate + ITP + 0.00284732 prot_G01411 => Adenosine 5-triphosphate + H+, proton + IDP  (chloroplast)
   Genes: ATShahdara_5G61810

19. ATP:GMP phosphotransferase, EC 2.7.4.8
   Adenosine 5-triphosphate + GMP + 0.126103 prot_Q94JM2 => Adenosine 5-diphosphate + 2 H+, proton + Guanosine diphosphate  (chloroplast)
   Genes: At3g06200
   Note: Imported from aragem model, gpr from Uniprot

20. 2'-deoxyadenosine 5'-diphosphate:oxidized-thioredoxin 2'-oxidoreductase, EC 1.17.4.1
   Adenosine 5-diphosphate + Thioredoxin + 0.447731 prot_standard => H2O, water + dADP + Thioredoxin disulfide  (chloroplast)
   Note: Evidence and GPR from Uniprot or BRENDA

21. guanosine-3',5'-bis(diphosphate) 3'-diphosphohydrolase, EC 3.1.7.2
   H2O, water + Guanosine 3',5'-bis(diphosphate) + 0.447731 prot_standard => Diphosphate, Pyrophosphate + H+, proton + Guanosine diphosphate  (chloroplast)
   Note: Evidence and GPR from Uniprot or BRENDA

22. 5-phosphoribosylamine:diphosphate phospho-alpha-D-ribosyltransferase (glutamate-amidating), EC 2.4.2.14
   Diphosphate, Pyrophosphate + Glutamate + 5-phospho-beta-D-ribosylaminium + 0.00689183 prot_G00437 => H2O, water + Glutamine + 5-Phosphoribosyl 1-pyrophosphate  (chloroplast)
   Genes: ATShahdara_2G16260

23. ADP-ribose ribophosphohydrolase, EC 3.6.1.13, 3.6.1.21, 3.6.1.53
   H2O, water + ADP-ribose + 71.2824 prot_P93740 => Adenosine 5-monophosphate + 4 H+, proton + D-Ribose 5-phosphate  (chloroplast)
   Genes: At2g42070
   Note: Imported from aragem model, gpr from Uniprot

24. ATP:adenylylsulfate 3'-phosphotransferase, EC 2.7.1.25
   Adenosine 5-triphosphate + 3 H+, proton + Adenosine 5-phosphosulfate + 0.165483 prot_Q43295 => Adenosine 5-diphosphate + 3'-Phosphoadenylyl sulfate  (chloroplast)
   Genes: At2g14750
   Note: Imported from aragem model, gpr from Uniprot

25. ATP:adenylylsulfate 3'-phosphotransferase, EC 2.7.1.25
   Adenosine 5-triphosphate + 3 H+, proton + Adenosine 5-phosphosulfate + 0.17765 prot_O49196 => Adenosine 5-diphosphate + 3'-Phosphoadenylyl sulfate  (chloroplast)
   Genes: At4g39940
   Note: Imported from aragem model, gpr from Uniprot

26. ATP:adenylylsulfate 3'-phosphotransferase, EC 2.7.1.25
   Adenosine 5-triphosphate + 3 H+, proton + Adenosine 5-phosphosulfate + 0.18925 prot_Q84JF0 => Adenosine 5-diphosphate + 3'-Phosphoadenylyl sulfate  (chloroplast)
   Genes: At5g67520
   Note: Imported from aragem model, gpr from Uniprot

27. ATP:IDP phosphotransferase, EC 2.7.4.6
   Adenosine 5-triphosphate + H+, proton + IDP + 0.00284732 prot_G01411 => Adenosine 5-diphosphate + ITP  (chloroplast)
   Genes: ATShahdara_5G61810

28. D-Ribose 1,5-phosphomutase (reversible), EC 5.4.2.2
   2 H+, proton + D-Ribose 5-phosphate + 0.0474518 prot_Q9SCY0 => alpha-D-Ribose 1-phosphate  (chloroplast)
   Genes: At5g51820

29. D-Ribose 1,5-phosphomutase, EC 5.4.2.2
   alpha-D-Ribose 1-phosphate + 0.0474518 prot_Q9SCY0 => 2 H+, proton + D-Ribose 5-phosphate  (chloroplast)
   Genes: At5g51820

30. IMP:NAD+ oxidoreductase, EC 1.1.1.205
   H2O, water + H+, proton + Inosine 5-Monophosphate + NAD+ + 0.447731 prot_standard => NADH + Xanthosine 5'-phosphate  (chloroplast)
   Note: Evidence and GPR from Uniprot or BRENDA

31. IMP:NAD+ oxidoreductase (reversible), EC 1.1.1.205
   NADH + Xanthosine 5'-phosphate + 0.447731 prot_standard => H2O, water + H+, proton + Inosine 5-Monophosphate + NAD+  (chloroplast)
   Note: Evidence and GPR from Uniprot or BRENDA

32. ADP-ribose ribophosphohydrolase, EC 3.6.1.13, 3.6.1.21, 3.6.1.53
   H2O, water + ADP-ribose + 79.2917 prot_Q9SZ63 => Adenosine 5-monophosphate + 4 H+, proton + D-Ribose 5-phosphate  (chloroplast)
   Genes: At4g11980
   Note: Imported from aragem model, gpr from Uniprot

33. ATP:guanosine 5'-phosphotransferase, EC 2.7.1.73
   Adenosine 5-triphosphate + H+, proton + Guanosine + 0.447731 prot_standard => Adenosine 5-diphosphate + GMP  (chloroplast)
   Note: Evidence and GPR from Uniprot or BRENDA

34. guanosine 5'-monophosphate phosphohydrolase, EC 3.1.3.5
   H2O, water + GMP + 0.447731 prot_standard => Orthophosphate + 2 H+, proton + Guanosine  (chloroplast)
   Note: Evidence and GPR from Uniprot or BRENDA

35. ATP:dGDP phosphotransferase, EC 2.7.4.6
   Adenosine 5-triphosphate + H+, proton + dGDP + 0.00342846 prot_O49203 => Adenosine 5-diphosphate + dGTP  (chloroplast)
   Genes: At4g11010

36. ATP:dGDP phosphotransferase, EC 2.7.4.6
   Adenosine 5-triphosphate + H+, proton + dGDP + 0.00343365 prot_Q8LAH8 => Adenosine 5-diphosphate + dGTP  (chloroplast)
   Genes: At4g23900

37. ATP:dGDP phosphotransferase, EC 2.7.4.6
   Adenosine 5-triphosphate + H+, proton + dGDP + 0.00340394 prot_O64903 => Adenosine 5-diphosphate + dGTP  (chloroplast)
   Genes: At5g63310

38. 2'-deoxyguanosine 5'-diphosphate:oxidized-thioredoxin 2'-oxidoreductase, EC 1.17.4.1
   3 H+, proton + Thioredoxin + Guanosine diphosphate + 0.447731 prot_standard => H2O, water + Thioredoxin disulfide + dGDP  (chloroplast)
   Note: Evidence and GPR from Uniprot or BRENDA

39. 5-phosphoribosylamine:diphosphate phospho-alpha-D-ribosyltransferase (glutamate-amidating) (reversible), EC 2.4.2.14
   H2O, water + Glutamine + 5-Phosphoribosyl 1-pyrophosphate + 0.00689183 prot_G00437 => Diphosphate, Pyrophosphate + Glutamate + 5-phospho-beta-D-ribosylaminium  (chloroplast)
   Genes: ATShahdara_2G16260

40. 5-phosphoribosylamine:diphosphate phospho-alpha-D-ribosyltransferase (glutamate-amidating), EC 2.4.2.14
   Diphosphate, Pyrophosphate + Glutamate + 5-phospho-beta-D-ribosylaminium + 0.00679928 prot_G01050 => H2O, water + Glutamine + 5-Phosphoribosyl 1-pyrophosphate  (chloroplast)
   Genes: ATShahdara_4G41800

41. 5-phosphoribosylamine:diphosphate phospho-alpha-D-ribosyltransferase (glutamate-amidating) (reversible), EC 2.4.2.14
   H2O, water + Glutamine + 5-Phosphoribosyl 1-pyrophosphate + 0.00679928 prot_G01050 => Diphosphate, Pyrophosphate + Glutamate + 5-phospho-beta-D-ribosylaminium  (chloroplast)
   Genes: ATShahdara_4G41800

42. 5-phosphoribosylamine:diphosphate phospho-alpha-D-ribosyltransferase (glutamate-amidating), EC 2.4.2.14
   Diphosphate, Pyrophosphate + Glutamate + 5-phospho-beta-D-ribosylaminium + 0.00647396 prot_G00983 => H2O, water + Glutamine + 5-Phosphoribosyl 1-pyrophosphate  (chloroplast)
   Genes: ATShahdara_4G45800

43. 5-phosphoribosylamine:diphosphate phospho-alpha-D-ribosyltransferase (glutamate-amidating) (reversible), EC 2.4.2.14
   H2O, water + Glutamine + 5-Phosphoribosyl 1-pyrophosphate + 0.00647396 prot_G00983 => Diphosphate, Pyrophosphate + Glutamate + 5-phospho-beta-D-ribosylaminium  (chloroplast)
   Genes: ATShahdara_4G45800

44. xanthosine-5'-phosphate:L-glutamine amido-ligase (AMP-forming), EC 6.3.5.2
   H2O, water + Adenosine 5-triphosphate + Glutamine + Xanthosine 5'-phosphate + 0.447731 prot_standard => Adenosine 5-monophosphate + Diphosphate, Pyrophosphate + Glutamate + 2 H+, proton + GMP  (chloroplast)
   Note: Evidence and GPR from Uniprot or BRENDA

45. 1-(5-phospho-D-ribosyl)-5-amino-4-imidazolecarboxylate carboxy-lyase, EC 4.1.1.21
   H+, proton + 5-amino-1-(5-phosphonato-D-ribosyl)imidazolium-4-carboxylate + 0.209747 prot_G00521 => 5-Aminoimidazole ribonucleotide + CO2, carbon dioxide  (chloroplast)
   Genes: ATShahdara_2G35800

46. 1-(5-phospho-D-ribosyl)-5-amino-4-imidazolecarboxylate carboxy-lyase (reversible), EC 4.1.1.21
   5-Aminoimidazole ribonucleotide + CO2, carbon dioxide + 0.209747 prot_G00521 => H+, proton + 5-amino-1-(5-phosphonato-D-ribosyl)imidazolium-4-carboxylate  (chloroplast)
   Genes: ATShahdara_2G35800

47. rxn01375, EC 3.6.1.21
   H2O, water + ADP-ribose + 1.50063 prot_Q9SZ63 => Adenosine 5-monophosphate + 2 H+, proton + alpha-D-Ribose 1-phosphate  (chloroplast)
   Genes: At4g11980
   Note: Imported from aragem model, gpr from Uniprot

48. xanthosine-5'-phosphate:ammonia ligase (AMP-forming), EC 6.3.5.2
   Adenosine 5-triphosphate + Xanthosine 5'-phosphate + Ammonia + 0.447731 prot_standard => Adenosine 5-monophosphate + Diphosphate, Pyrophosphate + 2 H+, proton + GMP  (chloroplast)
   Note: Evidence and GPR from Uniprot or BRENDA

49. ATP:dADP phosphotransferase, EC 2.7.4.6
   Adenosine 5-triphosphate + dADP + 0.00284732 prot_G01411 => Adenosine 5-diphosphate + dATP  (chloroplast)
   Genes: ATShahdara_5G61810

50. ATP:GTP 3'-diphosphotransferase, EC 2.7.6.5
   Adenosine 5-triphosphate + Guanosine triphosphate + 0.174355 prot_Q9SYH1 => Adenosine 5-monophosphate + Guanosine 3'-diphosphate 5'-triphosphate  (chloroplast)
   Genes: At1g54130
   Note: Imported from aragem model, gpr from Uniprot

51. ATP:GTP 3'-diphosphotransferase, EC 2.7.6.5
   Adenosine 5-triphosphate + Guanosine triphosphate + 0.172887 prot_Q9LVJ3 => Adenosine 5-monophosphate + Guanosine 3'-diphosphate 5'-triphosphate  (chloroplast)
   Genes: At3g14050
   Note: Imported from aragem model, gpr from Uniprot

52. ATP:GTP 3'-diphosphotransferase, EC 2.7.6.5
   Adenosine 5-triphosphate + Guanosine triphosphate + 0.145621 prot_Q84R11 => Adenosine 5-monophosphate + Guanosine 3'-diphosphate 5'-triphosphate  (chloroplast)
   Genes: At3g17470
   Note: Imported from aragem model, gpr from Uniprot

53. ATP:GTP 3'-diphosphotransferase, EC 2.7.6.5
   Adenosine 5-triphosphate + Guanosine triphosphate + 0.215857 prot_F4JHA2 => Adenosine 5-monophosphate + Guanosine 3'-diphosphate 5'-triphosphate  (chloroplast)
   Genes: At4g02260
   Note: Imported from aragem model, gpr from Uniprot

54. formate:N1-(5-phospho-beta-D-ribosyl)glycinamide ligase (ADP-forming), EC 6.3.1.21
   Adenosine 5-triphosphate + Formate + 5-phosphoribosylglycineamide + 0.447731 prot_standard => Adenosine 5-diphosphate + Orthophosphate + H+, proton + 5-phosphoribosyl-formylglycinamide  (chloroplast)
   Note: Evidence and GPR from Uniprot or BRENDA

55. N6-(1,2-dicarboxyethyl)AMP AMP-lyase (fumarate-forming), EC 4.3.2.2
   adenylo-succinate + 1.83548 prot_G00000 => Adenosine 5-monophosphate + Fumarate  (chloroplast)
   Genes: ATShahdara_1G41430

56. N6-(1,2-dicarboxyethyl)AMP AMP-lyase (fumarate-forming), EC 4.3.2.2
   adenylo-succinate + 1.85419 prot_G01120 => Adenosine 5-monophosphate + Fumarate  (chloroplast)
   Genes: ATShahdara_4G25640